Chloroalkane and chloroalkene degradation - Methanosarcina barkeri 3
KEGG pathway mbak00625
Organism: Methanosarcina barkeri 3 (Prokaryotes > Archaea > Methanobacteriota > Methanosarcina)
Projected from a reference pathway through KEGG orthologs, so not all of it need apply to this organism.
Class: Metabolism > Xenobiotics biodegradation and metabolism

## Reactions
* Formaldehyde => Formate. Formaldehyde + NAD+ + H2O <=> Formate + NADH + H+ (R00604, EC 1.2.1.46). Catalysed by glutathione-independent formaldehyde dehydrogenase: MSBR3_0044.
* trans-3-Chloro-2-propene-1-ol => trans-3-Chloroallyl aldehyde. trans-3-Chloro-2-propene-1-ol + NAD+ <=> trans-3-Chloroallyl aldehyde + NADH + H+ (R05233, EC 1.1.1.1). Catalysed by alcohol dehydrogenase: MSBR3_0624.
* cis-3-Chloro-2-propene-1-ol => cis-3-Chloroallyl aldehyde. cis-3-Chloro-2-propene-1-ol + NAD+ <=> cis-3-Chloroallyl aldehyde + NADH + H+ (R05234, EC 1.1.1.1). Catalysed by alcohol dehydrogenase: MSBR3_0624.
* Acetylene => Ethylene. Acetylene + Reduced ferredoxin + 2 H+ + ATP + H2O <=> Ethylene + Oxidized ferredoxin + ADP + Orthophosphate (R05496, EC 1.18.6.1). Catalysed by nitrogenase delta subunit: MSBR3_1833; nitrogenase molybdenum-iron protein alpha chain: MSBR3_0858, MSBR3_1834, MSBR3_2675; nitrogenase iron protein NifH: MSBR3_2678, MSBR3_0866; nitrogenase molybdenum-iron protein beta chain: MSBR3_1832, MSBR3_2674, MSBR3_0857.
